Stilbenoid, diarylheptanoid and gingerol biosynthesis in Bacillus licheniformis (strain DSM 13 / ATCC 14580)
Subsystem of Path2Models BMID000000140530, a genome-scale metabolic model of Bacillus licheniformis (strain DSM 13 / ATCC 14580). It holds 1 reaction and 3 genes.
The model assigns no subsystems; reactions are grouped by the KEGG pathway of their KEGG reaction, so a group may be only a fragment of its pathway. Arrows are two-way because the pipeline did not curate directions.

reaction | equation | compartment | EC | gene rule | PMID
R04257 | piceatannol <-> trans-resveratrol | intracellular | 1.14.-.- | BL00818 or BL01488 or BL02429 | -